A KEGG organism pathway
Organism: Gordonia sp. SMJS1 (Prokaryotes > Bacteria > Actinomycetota > Gordonia)
The steps and any description are KEGG's general ones. This genome's genes are matched to them by orthology.
Only part of this genome's gene assignments is listed here.

Genes:
- QAD21_17950: DNA-directed RNA polymerase subunit alpha [K03040; EC 2.7.7.6]
- rpoZ (QAD21_11305): DNA-directed RNA polymerase subunit omega [K03060; EC 2.7.7.6]

The pathway described above: RNA polymerase - Gordonia sp. SMJS1
KEGG pathway gos03020
Class: Genetic Information Processing > Transcription
